Steroid hormone biosynthesis in Alistipes sp. Zagget8 (metagenomic species pangenome msp_1241)
Subsystem of Gut microbiome atlas model msp_1241, a genome-scale metabolic model of Alistipes sp. Zagget8 (metagenomic species pangenome msp_1241). It holds 6 reactions.
The model file names no subsystems; reactions are grouped by the subsystem or pathway that their identifiers have in BiGG, VMH, KEGG or MetaCyc, so a group may be only a fragment of its pathway.

reaction | equation | compartment | EC | gene rule | PMID
5alpha-pregnane-3,20-dione:NADP+ 5-oxidoreductase | NADPH + H+ + Progesterone => NADP + 5alpha-Pregnane-3,20-dione | cytosol | 1.3.1.30 | - | -
3beta-Hydroxyandrost-5-en-17-one 3-sulfate sulfohydrolase | H2O + Dehydroepiandrosterone sulfate => Sulfate + H+ + DHA | cytosol | 3.1.6.2 | - | -
Cholesterol-sulfate sulfohydrolase | Sulfate + Cholesterol <=> H2O + Cholesterol sulfate | cytosol | 3.1.6.2 | - | -
Pregnenolone-sulfate sulfohydrolase | Sulfate + Pregnenolone <=> H2O + Pregnenolone sulfate | cytosol | 3.1.6.2 | - | -
Estrone 3-sulfate sulfohydrolase | H2O + Estrone 3-sulfate => Sulfate + H+ + Estrone | cytosol | 3.1.6.1 | - | -
5alpha-Dihydrodeoxycorticosterone:NADP+ 5-oxidoreductase | NADPH + H+ + DOC <=> NADP + Allopregnane-21-ol-3,20-dione | cytosol | 1.3.1.30 | - | -